A KEGG organism pathway
Organism: Amycolatopsis methanolica (Prokaryotes > Bacteria > Actinomycetota > Amycolatopsis)
Projected from a reference pathway through KEGG orthologs, so not all of it need apply to this organism.

Reaction sequence 1:
1) Pyruvate => (S)-2-Acetolactate. (S)-2-Acetolactate + CO2 <=> 2 Pyruvate (R00226, EC 2.2.1.6). Catalysed by acetolactate synthase I/II/III large subunit: ilvB (AMETH_1506), ilvB (AMETH_5715), AMETH_6710; acetolactate synthase I/III small subunit: ilvH (AMETH_1507).
2) (S)-2-Acetolactate <=> 3-Hydroxy-3-methyl-2-oxobutanoic acid (R05071, EC 1.1.1.86). Catalysed by ketol-acid reductoisomerase: ilvC (AMETH_1508), ilvC (AMETH_4693).
3) 3-Hydroxy-3-methyl-2-oxobutanoic acid => (R)-2,3-Dihydroxy-3-methylbutanoate. (R)-2,3-Dihydroxy-3-methylbutanoate + NADP+ <=> 3-Hydroxy-3-methyl-2-oxobutanoic acid + NADPH + H+ (R04440, EC 1.1.1.86). Catalysed by ketol-acid reductoisomerase: ilvC.
Alternative to steps 2-3: (S)-2-Acetolactate => (R)-2,3-Dihydroxy-3-methylbutanoate. (R)-2,3-Dihydroxy-3-methylbutanoate + NADP+ <=> (S)-2-Acetolactate + NADPH + H+ (R04439, EC 1.1.1.86). Catalysed by ketol-acid reductoisomerase: ilvC.
4) (R)-2,3-Dihydroxy-3-methylbutanoate => 3-Methyl-2-oxobutanoic acid. (R)-2,3-Dihydroxy-3-methylbutanoate <=> 3-Methyl-2-oxobutanoic acid + H2O (R04441, EC 4.2.1.9). Catalysed by dihydroxy-acid dehydratase: ilvD (AMETH_1499), ilvD (AMETH_3679), ilvD (AMETH_3907), ilvD (AMETH_6481).
5) 3-Methyl-2-oxobutanoic acid <=> L-Valine. L-Valine + 2-Oxoglutarate <=> 3-Methyl-2-oxobutanoic acid + L-Glutamate (R01214, EC 2.6.1.42). Catalysed by branched-chain amino acid aminotransferase: ilvE (AMETH_5138).
6) New starting compound: 2-Oxobutanoate => (S)-2-Aceto-2-hydroxybutanoate. Pyruvate + 2-Oxobutanoate <=> (S)-2-Aceto-2-hydroxybutanoate + CO2 (R08648, EC 2.2.1.6). Catalysed by acetolactate synthase I/II/III large subunit: ilvB, AMETH_6710; acetolactate synthase I/III small subunit: ilvH.
7) (S)-2-Aceto-2-hydroxybutanoate <=> (R)-3-Hydroxy-3-methyl-2-oxopentanoate (R05069, EC 1.1.1.86). Catalysed by ketol-acid reductoisomerase: ilvC.
8) (R)-3-Hydroxy-3-methyl-2-oxopentanoate => (R)-2,3-Dihydroxy-3-methylpentanoate. (R)-2,3-Dihydroxy-3-methylpentanoate + NADP+ <=> (R)-3-Hydroxy-3-methyl-2-oxopentanoate + NADPH + H+ (R05068, EC 1.1.1.86). Catalysed by ketol-acid reductoisomerase: ilvC.
9) (R)-2,3-Dihydroxy-3-methylpentanoate => (S)-3-Methyl-2-oxopentanoic acid. (R)-2,3-Dihydroxy-3-methylpentanoate <=> (S)-3-Methyl-2-oxopentanoic acid + H2O (R05070, EC 4.2.1.9). Catalysed by dihydroxy-acid dehydratase: ilvD.
10) (S)-3-Methyl-2-oxopentanoic acid <=> L-Isoleucine. L-Isoleucine + 2-Oxoglutarate <=> (S)-3-Methyl-2-oxopentanoic acid + L-Glutamate (R02199, EC 2.6.1.42). Catalysed by branched-chain amino acid aminotransferase: ilvE.

Reaction sequence 2:
1) Oxaloacetate + Acetyl-CoA => Citrate. Citrate + CoA <=> Acetyl-CoA + H2O + Oxaloacetate (R00351, EC 2.3.3.1). Catalysed by citrate synthase: gltA (AMETH_2152), gltA (AMETH_6208), gltA (AMETH_6228).
2) Citrate => Isocitrate. Citrate <=> cis-Aconitate + H2O (R01325, EC 4.2.1.3). Catalysed by aconitate hydratase: acn (AMETH_3020). Then: Isocitrate <=> cis-Aconitate + H2O (R01900, EC 4.2.1.3). Catalysed by aconitate hydratase: acn. Alternatively: Citrate <=> Isocitrate (R01324, EC 4.2.1.3). Catalysed by aconitate hydratase: acn.
3) Isocitrate => 2-Oxoglutarate. Isocitrate + NADP+ <=> Oxalosuccinate + NADPH + H+ (R01899, EC 1.1.1.42). Catalysed by isocitrate dehydrogenase: icd (AMETH_0794). Then: Oxalosuccinate <=> 2-Oxoglutarate + CO2 (R00268, EC 1.1.1.42). Catalysed by isocitrate dehydrogenase: icd. Alternatively: Isocitrate + NADP+ <=> 2-Oxoglutarate + CO2 + NADPH + H+ (R00267, EC 1.1.1.42). Catalysed by isocitrate dehydrogenase: icd.

Reaction sequence 3:
1) L-Glutamate => N-Acetyl-L-glutamate. Acetyl-CoA + L-Glutamate <=> CoA + N-Acetyl-L-glutamate (R00259, EC 2.3.1.1). Catalysed by amino-acid N-acetyltransferase: argA (AMETH_2494); glutamate N-acetyltransferase / amino-acid N-acetyltransferase: argJ (AMETH_2678); N-acetylglutamate synthase: AMETH_0933.
2) N-Acetyl-L-glutamate => N-Acetyl-L-glutamate 5-phosphate. ATP + N-Acetyl-L-glutamate <=> ADP + N-Acetyl-L-glutamate 5-phosphate (R02649, EC 2.7.2.8). Catalysed by acetylglutamate kinase: argB (AMETH_2679).
3) N-Acetyl-L-glutamate 5-phosphate => N-Acetyl-L-glutamate 5-semialdehyde. N-Acetyl-L-glutamate 5-semialdehyde + Orthophosphate + NADP+ <=> N-Acetyl-L-glutamate 5-phosphate + NADPH + H+ (R03443, EC 1.2.1.38). Catalysed by N-acetyl-gamma-glutamyl-phosphate reductase: argC (AMETH_2677).
4) N-Acetyl-L-glutamate 5-semialdehyde => N-Acetylornithine. N-Acetylornithine + 2-Oxoglutarate <=> N-Acetyl-L-glutamate 5-semialdehyde + L-Glutamate (R02283, EC 2.6.1.11). Catalysed by acetylornithine/N-succinyldiaminopimelate aminotransferase: argD (AMETH_2680).
5) N-Acetylornithine => L-Ornithine. N-Acetylornithine + L-Glutamate <=> L-Ornithine + N-Acetyl-L-glutamate (R02282, EC 2.3.1.35). Catalysed by glutamate N-acetyltransferase / amino-acid N-acetyltransferase: argJ.

Reaction sequence 4:
1) 3-Methyl-2-oxobutanoic acid + Acetyl-CoA => alpha-Isopropylmalate. alpha-Isopropylmalate + CoA <=> Acetyl-CoA + 3-Methyl-2-oxobutanoic acid + H2O (R01213, EC 2.3.3.13). Catalysed by 2-isopropylmalate synthase: leuA (AMETH_1513), leuA (AMETH_6673).
2) alpha-Isopropylmalate => (2R,3S)-3-Isopropylmalate. alpha-Isopropylmalate <=> 2-Isopropylmaleate + H2O (R03968, EC 4.2.1.33). Catalysed by 3-isopropylmalate/(R)-2-methylmalate dehydratase large subunit: leuC (AMETH_1526), AMETH_4205; 3-isopropylmalate/(R)-2-methylmalate dehydratase small subunit: leuD (AMETH_1527). Then: (2R,3S)-3-Isopropylmalate <=> 2-Isopropylmaleate + H2O (R04001, EC 4.2.1.33). Catalysed by 3-isopropylmalate/(R)-2-methylmalate dehydratase large subunit: leuC, AMETH_4205; 3-isopropylmalate/(R)-2-methylmalate dehydratase small subunit: leuD.
3) (2R,3S)-3-Isopropylmalate => 4-Methyl-2-oxopentanoate. (2R,3S)-3-Isopropylmalate + NAD+ <=> (2S)-2-Isopropyl-3-oxosuccinate + NADH + H+ (R04426, EC 1.1.1.85). Catalysed by 3-isopropylmalate dehydrogenase: leuB (AMETH_1512), ttuC (AMETH_2224), leuB (AMETH_2359). Then: 4-Methyl-2-oxopentanoate + CO2 <=> (2S)-2-Isopropyl-3-oxosuccinate (R01652). Non-enzymatic.

Reaction sequence 5:
1) L-Aspartate => 4-Phospho-L-aspartate. ATP + L-Aspartate <=> ADP + 4-Phospho-L-aspartate (R00480, EC 2.7.2.4). Catalysed by aspartate kinase: lysC (AMETH_6669).
2) 4-Phospho-L-aspartate => L-Aspartate 4-semialdehyde. L-Aspartate 4-semialdehyde + Orthophosphate + NADP+ <=> 4-Phospho-L-aspartate + NADPH + H+ (R02291, EC 1.2.1.11). Catalysed by aspartate-semialdehyde dehydrogenase: asd (AMETH_6668).
3) L-Aspartate 4-semialdehyde => L-2,4-Diaminobutanoate. L-Glutamate + L-Aspartate 4-semialdehyde <=> 2-Oxoglutarate + L-2,4-Diaminobutanoate (R06977, EC 2.6.1.76). Catalysed by diaminobutyrate-2-oxoglutarate transaminase: ectB (AMETH_6464).
4) L-2,4-Diaminobutanoate => N(gamma)-Acetyldiaminobutyrate. L-2,4-Diaminobutanoate + Acetyl-CoA <=> N(gamma)-Acetyldiaminobutyrate + CoA (R06978, EC 2.3.1.178). Catalysed by L-2,4-diaminobutyric acid acetyltransferase: ectA (AMETH_6465).
5) N(gamma)-Acetyldiaminobutyrate => Ectoine. N(gamma)-Acetyldiaminobutyrate <=> H2O + Ectoine (R06979, EC 4.2.1.108). Catalysed by L-ectoine synthase: ectC (AMETH_6463).

Reaction sequence 6 (genes listed for only part of it):
1) Pyruvate => (R)-2-Methylmalate. Reaction R07399. No gene is listed for this step.
2) (R)-2-Methylmalate => 2-Methylmaleate. (R)-2-Methylmalate <=> 2-Methylmaleate + H2O (R03896, EC 4.2.1.35). Catalysed by 3-isopropylmalate/(R)-2-methylmalate dehydratase large subunit: leuC, AMETH_4205; 3-isopropylmalate/(R)-2-methylmalate dehydratase small subunit: leuD.
3) 2-Methylmaleate => D-erythro-3-Methylmalate. 2-Methylmaleate + H2O <=> D-erythro-3-Methylmalate (R03898, EC 4.2.1.35). Catalysed by 3-isopropylmalate/(R)-2-methylmalate dehydratase large subunit: leuC, AMETH_4205; 3-isopropylmalate/(R)-2-methylmalate dehydratase small subunit: leuD.
4) D-erythro-3-Methylmalate => 2-Oxobutanoate. 2-Oxobutanoate + CO2 + NADH + H+ <=> D-erythro-3-Methylmalate + NAD+ (R00994, EC 1.1.1.85). Catalysed by 3-isopropylmalate dehydrogenase: leuB, ttuC.

Further reactions:
Links 2-Oxoglutarate + L-Phenylalanine and L-Glutamate + Phenylpyruvate. L-Phenylalanine + 2-Oxoglutarate <=> Phenylpyruvate + L-Glutamate (R00694, EC 2.6.1.1). Catalysed by aspartate aminotransferase: aspC (AMETH_0622), aspC (AMETH_1808).
Links 2-Oxoglutarate + L-Tyrosine and L-Glutamate + 3-(4-Hydroxyphenyl)pyruvate. L-Tyrosine + 2-Oxoglutarate <=> 3-(4-Hydroxyphenyl)pyruvate + L-Glutamate (R00734, EC 2.6.1.1). Catalysed by aspartate aminotransferase: aspC.
2-Oxoglutarate => Succinyl-CoA. 2 Reduced ferredoxin + Succinyl-CoA + CO2 + 2 H+ <=> 2 Oxidized ferredoxin + 2-Oxoglutarate + CoA (R01197, EC 1.2.7.11, 1.2.7.3). Catalysed by 2-oxoglutarate/2-oxoacid ferredoxin oxidoreductase subunit alpha: korA (AMETH_0502); 2-oxoglutarate/2-oxoacid ferredoxin oxidoreductase subunit beta: korB (AMETH_0501).
2-Oxoglutarate => Succinyl-CoA. 2-Oxoglutarate + CoA + NAD+ <=> Succinyl-CoA + CO2 + NADH + H+ (R08549, EC 1.2.1.105). Catalysed by dihydrolipoyl dehydrogenase: pdhD (AMETH_5142), pdhD (AMETH_5332); multifunctional 2-oxoglutarate metabolism enzyme: kgd (AMETH_5760).
2-Oxoadipate => Glutaryl-CoA. 2-Oxoadipate + CoA + NAD+ <=> Glutaryl-CoA + CO2 + NADH + H+ (R01933, EC 1.2.1.-). Catalysed by dihydrolipoyl dehydrogenase: pdhD.
2-Oxoadipate <=> L-2-Aminoadipate. L-2-Aminoadipate + 2-Oxoglutarate <=> 2-Oxoadipate + L-Glutamate (R01939, EC 2.6.1.39). Catalysed by 2-aminoadipate transaminase: avtA (AMETH_7065).
Pyruvate => Acetyl-CoA. Pyruvate + CoA + NAD+ <=> Acetyl-CoA + CO2 + NADH + H+ (R00209, EC 1.2.1.104). Catalysed by pyruvate dehydrogenase E1 component: aceE (AMETH_2324), aceE (AMETH_5177); dihydrolipoyl dehydrogenase: pdhD; pyruvate dehydrogenase E2 component (dihydrolipoyllysine-residue acetyltransferase): pdhC (AMETH_2385), sucB (AMETH_5143).
Pyruvate => Acetyl-CoA. 2 Reduced ferredoxin + Acetyl-CoA + CO2 + 2 H+ <=> 2 Oxidized ferredoxin + Pyruvate + CoA (R01196, EC 1.2.7.11). Catalysed by 2-oxoglutarate/2-oxoacid ferredoxin oxidoreductase subunit alpha: korA; 2-oxoglutarate/2-oxoacid ferredoxin oxidoreductase subunit beta: korB.
3-Methyl-2-oxobutanoic acid => 2-Methylpropanoyl-CoA. 3-Methyl-2-oxobutanoic acid + CoA + NAD+ <=> 2-Methylpropanoyl-CoA + CO2 + NADH + H+ (R01210, EC 1.2.1.25). Catalysed by 2-oxoisovalerate dehydrogenase E1 component subunit alpha: pdhA (AMETH_0139), pdhA (AMETH_3694); 2-oxoisovalerate dehydrogenase E1 component subunit beta: pdhB (AMETH_0138), pdhA (AMETH_3665), pdhB (AMETH_3693); dihydrolipoyl dehydrogenase: pdhD; 2-oxoisovalerate dehydrogenase E2 component (dihydrolipoyl transacylase): pdhC (AMETH_0137); 2-oxoisovalerate dehydrogenase E1 component: bkdA (AMETH_1829).
2-Oxobutanoate <=> (S)-2-Aminobutanoate. (S)-2-Aminobutanoate + 2-Oxoglutarate <=> 2-Oxobutanoate + L-Glutamate (R10991, EC 2.6.1.42). Catalysed by branched-chain amino acid aminotransferase: ilvE.
(S)-3-Methyl-2-oxopentanoic acid => (S)-2-Methylbutanoyl-CoA. (S)-3-Methyl-2-oxopentanoic acid + CoA + NAD+ <=> (S)-2-Methylbutanoyl-CoA + CO2 + NADH + H+ (R03171, EC 1.2.1.25). Catalysed by 2-oxoisovalerate dehydrogenase E1 component subunit alpha: pdhA; 2-oxoisovalerate dehydrogenase E1 component subunit beta: pdhB, pdhA; dihydrolipoyl dehydrogenase: pdhD; 2-oxoisovalerate dehydrogenase E2 component (dihydrolipoyl transacylase): pdhC; 2-oxoisovalerate dehydrogenase E1 component: bkdA.
Oxaloacetate <=> L-Aspartate. L-Aspartate + 2-Oxoglutarate <=> Oxaloacetate + L-Glutamate (R00355, EC 2.6.1.1). Catalysed by aspartate aminotransferase: aspC.
alpha-Isopropylmalate => (2R,3S)-3-Isopropylmalate. (2R,3S)-3-Isopropylmalate <=> alpha-Isopropylmalate (R10170, EC 4.2.1.33). Catalysed by 3-isopropylmalate/(R)-2-methylmalate dehydratase large subunit: leuC, AMETH_4205; 3-isopropylmalate/(R)-2-methylmalate dehydratase small subunit: leuD.
(2R,3S)-3-Isopropylmalate => 4-Methyl-2-oxopentanoate. (2R,3S)-3-Isopropylmalate + NAD+ <=> 4-Methyl-2-oxopentanoate + CO2 + NADH + H+ (R10052, EC 1.1.1.85). Catalysed by 3-isopropylmalate dehydrogenase: leuB, ttuC.
4-Methyl-2-oxopentanoate <=> L-Leucine. L-Leucine + 2-Oxoglutarate <=> 4-Methyl-2-oxopentanoate + L-Glutamate (R01090, EC 2.6.1.42). Catalysed by branched-chain amino acid aminotransferase: ilvE.
4-Methyl-2-oxopentanoate => 3-Methylbutanoyl-CoA. 4-Methyl-2-oxopentanoate + CoA + NAD+ <=> 3-Methylbutanoyl-CoA + CO2 + NADH + H+ (R01651, EC 1.2.1.25). Catalysed by 2-oxoisovalerate dehydrogenase E1 component subunit alpha: pdhA; 2-oxoisovalerate dehydrogenase E1 component subunit beta: pdhB, pdhA; dihydrolipoyl dehydrogenase: pdhD; 2-oxoisovalerate dehydrogenase E2 component (dihydrolipoyl transacylase): pdhC; 2-oxoisovalerate dehydrogenase E1 component: bkdA.
L-Alanine <=> Pyruvate. L-Alanine + Glyoxylate <=> Pyruvate + Glycine (R00369, EC 2.6.1.-). Catalysed by 2-aminoadipate transaminase: avtA.
2-(2'-Methylthio)ethylmalic acid <=> 3-(2'-Methylthio)ethylmalic acid (R08620, EC 4.2.1.170). Catalysed by 3-isopropylmalate/(R)-2-methylmalate dehydratase large subunit: leuC, AMETH_4205.
Links 2-Oxo-5-methylthiopentanoic acid and Homomethionine. 2-Oxo-5-methylthiopentanoic acid + L-Amino acid <=> Homomethionine + 2-Oxo acid (R08622, EC 2.6.1.-). Catalysed by branched-chain amino acid aminotransferase: ilvE.
2-(3'-Methylthio)propylmalic acid <=> 3-(3'-Methylthio)propylmalic acid (R08624, EC 4.2.1.170). Catalysed by 3-isopropylmalate/(R)-2-methylmalate dehydratase large subunit: leuC, AMETH_4205.
Links 2-Oxo-6-methylthiohexanoic acid and Dihomomethionine. 2-Oxo-6-methylthiohexanoic acid + L-Amino acid <=> Dihomomethionine + 2-Oxo acid (R08626, EC 2.6.1.-). Catalysed by branched-chain amino acid aminotransferase: ilvE.
2-(4'-Methylthio)butylmalic acid <=> 3-(4'-Methylthio)butylmalic acid (R08628, EC 4.2.1.170). Catalysed by 3-isopropylmalate/(R)-2-methylmalate dehydratase large subunit: leuC, AMETH_4205.
2-(5'-Methylthio)pentylmalic acid <=> 3-(5'-Methylthio)pentylmalic acid (R08634, EC 4.2.1.170). Catalysed by 3-isopropylmalate/(R)-2-methylmalate dehydratase large subunit: leuC, AMETH_4205.
2-(6'-Methylthio)hexylmalic acid <=> 3-(6'-Methylthio)hexylmalic acid (R08641, EC 4.2.1.170). Catalysed by 3-isopropylmalate/(R)-2-methylmalate dehydratase large subunit: leuC, AMETH_4205.
2-(7'-Methylthio)heptylmalic acid <=> 3-(7'-Methylthio)heptylmalic acid (R08645, EC 4.2.1.170). Catalysed by 3-isopropylmalate/(R)-2-methylmalate dehydratase large subunit: leuC, AMETH_4205.

Name of this pathway: 2-Oxocarboxylic acid metabolism - Amycolatopsis methanolica
KEGG pathway amq01210
Class: Pathway map

2-Oxocarboxylic acids, also called 2-oxo acids and alpha-keto acids, are the most elementary set of metabolites that includes pyruvate (2-oxopropanoate), 2-oxobutanoate, oxaloacetate (2-oxosuccinate) and 2-oxoglutarate. This diagram illustrates the architecture of chain extension and modification reaction modules for 2-oxocarboxylic acids. The chain extension module RM001 is a tricarboxylic pathway where acetyl-CoA derived carbon is used to extend the chain length by one. The chain modification modules RM002 (including RM032) and RM033, together with a reductive amination step (RC00006 or RC00036), generate basic and branched-chain amino acids, respectively. The modification module RM030 is used in the biosynthesis of glucosinolates, a class of plant secondary metabolites, for conversion to oxime followed by addition of thio-glucose moiety. Furthermore, the chain extension from 2-oxoadipate to 2-oxosuberate is followed by coenzyme B biosynthesis in methonogenic archaea.

Modules complete in this genome:
Valine/isoleucine biosynthesis, pyruvate => valine / 2-oxobutanoate => isoleucine (M00019)
Ornithine biosynthesis, glutamate => ornithine (M00028)
Ectoine biosynthesis, aspartate => ectoine (M00033)
Citrate cycle, first carbon oxidation, oxaloacetate => 2-oxoglutarate (M00010)
Citrate cycle, second carbon oxidation, 2-oxoglutarate => oxaloacetate (M00011)
Leucine biosynthesis, 2-oxoisovalerate => 2-oxoisocaproate (M00432)
Pyruvate oxidation, pyruvate => acetyl-CoA (M00307)
